One subsystem of filtered-Reactions.tbl (DriesClose/Validation-PaRMMoSaHN), a genome-scale metabolic model of an organism or community that the file does not name: 21 reactions and 8 genes.

reaction | equation | compartment | EC | gene rule | PMID
2-phospho-D-glycerate hydro-lyase (phosphoenolpyruvate-forming) | 2-Phospho-D-glycerate <-> H2O + Phosphoenolpyruvate | cytosol | 4.2.1.11 | NOEMGP_00515 | -
ATP:pyruvate 2-O-phosphotransferase | H+ + ADP + Phosphoenolpyruvate -> Pyruvate + ATP | cytosol | 2.7.1.40 | NOEMGP_21165 | -
ATP:pyruvate,water phosphotransferase | Pyruvate + H2O + ATP -> 3 H+ + Phosphate + AMP + Phosphoenolpyruvate | cytosol | 2.7.9.2 | - | -
GTP:pyruvate 2-O-phosphotransferase | H+ + Phosphoenolpyruvate + GDP -> Pyruvate + GTP | cytosol | 2.7.1.40 | NOEMGP_21165 | -
CTP:pyruvate 2-O-phosphotransferase | H+ + Phosphoenolpyruvate + CDP -> Pyruvate + CTP | cytosol | 2.7.1.40 | NOEMGP_21165 | -
UTP:pyruvate 2-O-phosphotransferase | H+ + UDP + Phosphoenolpyruvate -> Pyruvate + UTP | cytosol | 2.7.1.40 | NOEMGP_21165 | -
ITP:pyruvate 2-O-phosphotransferase | H+ + Phosphoenolpyruvate + IDP -> Pyruvate + ITP | cytosol | 2.7.1.40 | NOEMGP_21165 | -
dATP:pyruvate 2-O-phosphotransferase | H+ + Phosphoenolpyruvate + dADP -> Pyruvate + dATP | cytosol | 2.7.1.40 | NOEMGP_21165 | -
dGTP:pyruvate 2-O-phosphotransferase | H+ + Phosphoenolpyruvate + dGDP -> Pyruvate + dGTP | cytosol | 2.7.1.40 | NOEMGP_21165 | -
NTP:pyruvate O2-phosphotransferase | H+ + Phosphoenolpyruvate + NDP -> Pyruvate + NTP | cytosol | 2.7.1.40 | NOEMGP_21165 | -
D-glucose-6-phosphate aldose-ketose-isomerase | D-glucose-6-phosphate <-> D-fructose-6-phosphate | cytosol | 5.3.1.9 | NOEMGP_13320 | -
beta-D-Glucose 6-phosphate ketol-isomerase | beta-D-Glucose 6-phosphate <-> D-fructose-6-phosphate | cytosol | 5.3.1.9 | NOEMGP_13320 | -
D-fructose-1,6-bisphosphate D-glyceraldehyde-3-phosphate-lyase (glycerone-phosphate-forming) | D-fructose-1,6-bisphosphate <-> Glycerone-phosphate + Glyceraldehyde3-phosphate | cytosol | 4.1.2.13, 4.1.2.7 | NOEMGP_08645 or NOEMGP_14735 | -
D-glyceraldehyde-3-phosphate aldose-ketose-isomerase | Glyceraldehyde3-phosphate <-> Glycerone-phosphate | cytosol | 5.3.1.1 | NOEMGP_21560 | -
Sedoheptulose 1,7-bisphosphate D-glyceraldehyde-3-phosphate-lyase | Sedoheptulose 1,7-bisphosphate <-> Glycerone-phosphate + D-Erythrose4-phosphate | cytosol | 4.1.2.13, 4.1.2.7 | NOEMGP_08645 or NOEMGP_14735 | -
D-Fructose 1-phosphate D-glyceraldehyde-3-phosphate-lyase | D-fructose-1-phosphate <-> Glycerone-phosphate + D-Glyceraldehyde | cytosol | 4.1.2.13, 4.1.2.7 | NOEMGP_08645 or NOEMGP_14735 | -
beta-D-fructose-1,6-bisphosphate D-glyceraldehyde-3-phosphate-lyase (glycerone-phosphate-forming) | 1,6-di-O-phosphonato-beta-D-fructofuranose <-> Glycerone-phosphate + Glyceraldehyde3-phosphate | cytosol | 4.1.2.13, 4.1.2.7 | NOEMGP_08645 or NOEMGP_14735 | -
2-Phospho-D-glycerate 2,3-phosphomutase | 2-Phospho-D-glycerate <-> 3-Phosphoglycerate | cytosol | 5.4.2.12 | NOEMGP_02000 or NOEMGP_21575 | -
alpha-D-Glucose 6-phosphate ketol-isomerase | D-glucose-6-phosphate <-> beta-D-Glucose 6-phosphate | cytosol | 5.3.1.9 | NOEMGP_13320 | -
3-Phospho-D-erythronate hydro-lyase | 3-Phospho-D-erythronate <-> H2O + Phosphoenol-4-deoxy-3-tetrulosonate | cytosol | 4.2.1.11 | NOEMGP_00515 | -
alpha-D-Glucose 6-phosphate ketol-isomerase | 6-O-phosphonato-alpha-D-glucopyranose <-> 6-O-phosphonato-beta-D-fructofuranose | cytosol | 5.3.1.9 | NOEMGP_13320 | -

Subsystem: glycolysis V (Pyrococcus)